Benzoate degradation in Campylobacter concisus 2 (metagenomic species pangenome msp_0844c)
Subsystem of Gut microbiome atlas model msp_0844c, a genome-scale metabolic model of Campylobacter concisus 2 (metagenomic species pangenome msp_0844c). It holds 7 reactions.
The model file names no subsystems; reactions are grouped by the subsystem or pathway that their identifiers have in BiGG, VMH, KEGG or MetaCyc, so a group may be only a fragment of its pathway.

- NADH + O2 + H+ + 4-Hydroxybenzoate -> H2O + NAD + Protocatechuate in the cytosol. 4-hydroxybenzoate,NAD(P)H:oxygen oxidoreductase (3-hydroxylating) (EC 1.14.13.33), no gene assigned.
- H+ + Protocatechuate -> CO2 + Catechol in the cytosol. Protocatechuate carboxy-lyase (EC 4.1.1.63), no gene assigned.
- O2 + Catechol -> H+ + 2-Hydroxymuconic semialdehyde in the cytosol. Catechol:oxygen 2,3-oxidoreductase(decyclizing) (EC 1.13.11.2), no gene assigned.
- H2O + NAD + 2-Hydroxymuconic semialdehyde -> NADH + 2 H+ + 2-Hydroxymuconate in the cytosol. 2-Hydroxymuconate semialdehyde:NAD+ 6-oxidoreductase (EC 1.2.1.32), no gene assigned.
- 2-Hydroxymuconate -> 4-Oxalocrotonate in the cytosol. 4-oxalocrotonate tautomerase (EC 5.3.2.-), no gene assigned.
- H2O + H+ + 4-Oxalocrotonate -> CO2 + 4-Hydroxy-2-oxovalerate in the cytosol. rxn02948 (EC 4.1.1.-), no gene assigned.
- H+ + Glutaconyl-1-CoA -> CO2 + Crotonyl-CoA in the cytosol. Glutaconyl-1-CoA carboxy-lyase (EC 4.1.1.70), no gene assigned.